Exchange and demand reactions in Paracidovorax avenae ATCC 19860
Subsystem of KBase model GCF_000176855.2, a genome-scale metabolic model of Paracidovorax avenae ATCC 19860. It holds 117 reactions.

Boundary reactions, extracellular space, leaves the system: Gly-Gln; L-Serine; Amylotriose; BET; Gly-Cys; D-Alanine; L-Aspartate; Cytosine; D-Mannitol; Ubiquinone-8; L-methionine R-oxide; Sulfoacetate; hexanesulfonate; Acetoacetate; Gly-Met; Taurine; Maltohexaose; L-Cysteate; gly-asp-L; Vitamin B12; N-Acetyl-D-glucosamine; Fumarate; Butyrate; Gly-Phe; Thyminose; Glycerol-3-phosphate; Isethionate; Thiamin; D-Methionine; Sorbitol; Hg2+; Sucrose; Maltose; Nitrite; MOPS; Ala-His; Uracil; Ursin; Cys-Gly; H2S2O3; L-Malate; L-Glutamine; Ala-Gln; L-Valine; Cd2+; Cbl; L-alanylglycine; Ala-Leu; L-Methionine S-oxide; L-Glutamate; GLUM; L-Histidine; L-Arabinose; Pb; L-Methionine; Allantoin; Arsenate; CO2; Succinate; Vitamin B12r; Gly-Tyr; ala-L-asp-L; Gly-Leu; methanesulfonate; ala-L-glu-L; L-Lysine; Nitrate; gly-glu-L; met-L-ala-L; Aminoethanol; L-Leucine; Ubiquinol-8; 4-Hydroxy-benzylalcohol; D-Ribose; Arsenite; gly-pro-L; PPi; TRHL; L-Proline; 2-keto-3-deoxygluconate; ethanesulfonate; Glycine; Salicin; L-Isoleucine; Dulcose; D-Mannose; L-Lactate; XAN; D-Serine; butanesulfonate; Choline; ala-L-Thr-L; Fe(III)dicitrate; gly-asn-L; Citrate; D-Fructose.

Boundary reactions, extracellular space, both ways: Fe2+; Ca2+; O2; H+; Sulfate; Mn2+; Cl-; fe3; K+; Co2+; Phosphate; Cu2+; Mg; Zn2+; D-Glucose; NH3; Na+; H2O.

Boundary reactions, cytosol, leaves the system: Biomass; glycogen(n-1); S-Adenosyl-4-methylthio-2-oxobutanoate.